Path2Models BMID000000140268: Riboflavin metabolism
Organism: Salmonella enterica subsp. enterica serovar Typhi str. Ty2
13 reactions and 16 genes.
The model assigns no subsystems; reactions are grouped by the KEGG pathway of their KEGG reaction, so a group may be only a fragment of its pathway. Arrows are two-way because the pipeline did not curate directions.

1. ATP:FMN adenylyltransferase (MNXR55426_i), EC 2.7.7.2
   H(+) + ATP + flavin mononucleotide <-> diphosphate(3-) + FAD  (intracellular)
   Genes: t0047 or MetaCyc_GH9O_54_MONOMER
   KEGG R00161

2. GTP 7,8-8,9-dihydrolase (diphosphate-forming) (MNXR2835_i), EC 3.5.4.25
   3 H2O + GTP <-> 2 H(+) + diphosphate(3-) + formate + 2,5-diamino-4-hydroxy-6-(5-phosphonatoribosylamino)pyrimidine(3-)  (intracellular)
   Genes: t1624 or MetaCyc_GH9O_1537_MONOMER
   KEGG R00425

3. 2,5-Diamino-6-hydroxy-4-(5-phosphoribosylamino)-pyrimidine 2-aminohydrolase (MNXR1583_i), EC 3.5.4.26
   H(+) + H2O + 2,5-diamino-4-hydroxy-6-(5-phosphonatoribosylamino)pyrimidine(3-) <-> NH4(+) + 5-amino-6-(5-phospho-D-ribosylamino)uracil  (intracellular)
   Genes: t2447 or MetaCyc_GH9O_3160_MONOMER
   KEGG R03459

4. 5-amino-6-(5-phosphoribitylamino)uracil:NADP+ 1'-oxidoreductase (MNXR745_i), EC 1.1.1.193
   H(+) + 5-amino-6-(5-phospho-D-ribosylamino)uracil + NADPH <-> 5-amino-6-(5-phospho-D-ribitylamino)uracil + NADP(+)  (intracellular)
   Genes: t2447 or MetaCyc_GH9O_3160_MONOMER
   KEGG R03458

5. R07280 (MNXR4352_i), EC 3.1.3.-
   5-amino-6-(D-ribitylamino)uracil + phosphate <-> 5-amino-6-(5-phospho-D-ribitylamino)uracil + H2O  (intracellular)
   KEGG R07280

6. FMNH2:NADP+ oxidoreductase (MNXR55424_i), EC 1.5.1.-, 1.5.1.29, 1.5.1.38, 1.5.1.39
   2 H(+) + flavin mononucleotide + NADPH <-> FMNH2 + NADP(+)  (intracellular)
   Genes: t3318 or MetaCyc_GH9O_4926_MONOMER
   KEGG R05706

7. FMNH2:NAD+ oxidoreductase (MNXR55427_i), EC 1.5.1.-, 1.5.1.29, 1.5.1.39, 1.5.1.41, 1.5.1.42
   2 H(+) + NADH(2-) + flavin mononucleotide <-> FMNH2 + NAD(+)  (intracellular)
   Genes: t3318
   KEGG R05705

8. D-ribulose 5-phosphate formate-lyase (L-3,4-dihydroxybutan-2-one 4-phosphate-forming) (MNXR55201_i), EC 4.1.99.12
   H(+) + 1-deoxy-L-glycero-tetrulose 4-phosphate + formate <-> D-ribulose 5-phosphate(2-)  (intracellular)
   Genes: t3115 or MetaCyc_GH9O_3978_MONOMER
   KEGG R07281

9. riboflavin-5-phosphate phosphohydrolase (acid optimum) (MNXR54973_i), EC 3.1.3.-, 3.1.3.2
   H2O + flavin mononucleotide <-> riboflavin + phosphate  (intracellular)
   Genes: t4155 or t4225
   KEGG R00548

10. ATP:riboflavin 5'-phosphotransferase (MNXR55877_i), EC 2.7.1.26
   H(+) + flavin mononucleotide + ADP <-> riboflavin + ATP  (intracellular)
   Genes: t0047 or MetaCyc_GH9O_54_MONOMER
   KEGG R00549

11. 6,7-Dimethyl-8-(1-D-ribityl)lumazine:6,7-dimethyl-8-(1-D-ribityl)lumazine 2,3-butanediyltransferase (MNXR4584_i), EC 2.5.1.9
   H(+) + riboflavin + 5-amino-6-(D-ribitylamino)uracil <-> H(+) + 2 6,7-dimethyl-8-(1-D-ribityl)lumazine  (intracellular)
   Genes: t1294 or MetaCyc_GH9O_1895_MONOMER
   KEGG R00066

12. 5-amino-6-(D-ribitylamino)uracil butanedionetransferase (MNXR55878_i), EC 2.5.1.78, 2.5.1.9
   H(+) + 6,7-dimethyl-8-(1-D-ribityl)lumazine + 2 H2O + phosphate <-> H(+) + 1-deoxy-L-glycero-tetrulose 4-phosphate + 5-amino-6-(D-ribitylamino)uracil  (intracellular)
   Genes: t2446 or MetaCyc_GH9O_3159_MONOMER
   KEGG R04457

13. CTP:riboflavin 5'-phosphotransferase (MNXR57281_i), EC 2.7.1.161
   H(+) + CDP + flavin mononucleotide <-> riboflavin + CTP(3-)  (intracellular)
   Genes: t0047
   KEGG R08574